One subsystem of SRR9220542.asm1 (Gibbons-Lab/2021_microbiome_course_data), a genome-scale metabolic model of an organism or community that the file does not name: 3 reactions and 5 genes.
The model file names no subsystems; reactions are grouped by the subsystem or pathway that their identifiers have in BiGG, VMH, KEGG or MetaCyc, so a group may be only a fragment of its pathway.

- 7,8-Dihydrofolate + H+ + NADH => NAD+ + 5,6,7,8-Tetrahydrofolate in the cytosol. Dihydrofolate reductase (NAD+) (EC 1.5.1.3), encoded by k141_26_63 or k141_278_47.
- S Aminomethyldihydrolipoylprotein CH6NS2X + 5,6,7,8-Tetrahydrofolate => Dihydrolipolprotein H2S2X + 5,10-Methylenetetrahydrofolate + Ammonium in the cytosol. Glycine cleavage complex (EC 2.1.2.10), encoded by k141_69_21 or (k141_69_21 and k141_69_22).
- N1-(5-Phospho-D-ribosyl)glycinamide + H2O + 5,10-Methenyltetrahydrofolate => N2-Formyl-N1-(5-phospho-D-ribosyl)glycinamide + 2 H+ + 5,6,7,8-Tetrahydrofolate in the cytosol. FGFT_1, encoded by k141_211_43.

Subsystem: One carbon pool by folate